One subsystem of NT5013 (franciscozorrilla/melanie_screen_GEMs), a genome-scale metabolic model of an organism or community that the file does not name: 21 reactions and 24 genes.
The model file names no subsystems; reactions are grouped by the subsystem or pathway that their identifiers have in BiGG, VMH, KEGG or MetaCyc, so a group may be only a fragment of its pathway.

1. 3-deoxy-D-arabino-heptulosonate 7-phosphate synthetase, EC 2.5.1.54
   D-Erythrose 4-phosphate + H2O + Phosphoenolpyruvate → 2-Dehydro-3-deoxy-D-arabino-heptonate 7-phosphate + Phosphate  (cytosol)
   Genes: NZ_CABKNR010000014_1_148

2. 3-dehydroquinate synthase, EC 4.2.3.4
   2-Dehydro-3-deoxy-D-arabino-heptonate 7-phosphate → 3-Dehydroquinate + Phosphate  (cytosol)
   Genes: NZ_CABKNR010000011_1_144 or NZ_CABKNR010000011_1_241

3. 3-dehydroquinate dehydratase, irreversible, EC 4.2.1.10
   3-Dehydroquinate → 3-Dehydroshikimate + H2O  (cytosol)
   Genes: NZ_CABKNR010000011_1_240

4. Shikimate dehydrogenase, EC 1.1.1.282
   3-Dehydroshikimate + H+ + NADPH ⇌ NADP+ + Shikimate  (cytosol)
   Genes: NZ_CABKNR010000011_1_242

5. Shikimate kinase, EC 2.7.1.71
   ATP + Shikimate → ADP + H+ + Shikimate 5-phosphate  (cytosol)
   Genes: NZ_CABKNR010000011_1_241 or NZ_CABKNR010000014_1_119

6. 3-phosphoshikimate 1-carboxyvinyltransferase, EC 2.5.1.19
   Phosphoenolpyruvate + Shikimate 5-phosphate ⇌ 5-O-(1-Carboxyvinyl)-3-phosphoshikimate + Phosphate  (cytosol)
   Genes: NZ_CABKNR010000015_1_169

7. Chorismate synthase, EC 4.2.3.5
   5-O-(1-Carboxyvinyl)-3-phosphoshikimate → Chorismate + Phosphate  (cytosol)
   Genes: NZ_CABKNR010000011_1_348

8. Anthranilate synthase, EC 4.1.3.27
   Chorismate + L-Glutamine → Anthranilate + L-Glutamate + H+ + Pyruvate  (cytosol)
   Genes: NZ_CABKNR010000009_1_28 or NZ_CABKNR010000009_1_29 or NZ_CABKNR010000011_1_966 or (NZ_CABKNR010000009_1_28 and NZ_CABKNR010000009_1_29)

9. Anthranilate phosphoribosyltransferase, EC 2.4.2.18
   Anthranilate + 5-Phospho-alpha-D-ribose 1-diphosphate → Diphosphate + N-(5-Phospho-D-ribosyl)anthranilate  (cytosol)
   Genes: NZ_CABKNR010000009_1_27 or NZ_CABKNR010000009_1_28

10. Phosphoribosylanthranilate isomerase (irreversible), EC 5.3.1.24
   N-(5-Phospho-D-ribosyl)anthranilate → 1-(2-Carboxyphenylamino)-1-deoxy-D-ribulose 5-phosphate  (cytosol)
   Genes: NZ_CABKNR010000009_1_25

11. Indole-3-glycerol-phosphate synthase, EC 4.1.1.48
   1-(2-Carboxyphenylamino)-1-deoxy-D-ribulose 5-phosphate + H+ → C'-(3-Indolyl)-glycerol 3-phosphate + CO2 + H2O  (cytosol)
   Genes: NZ_CABKNR010000009_1_26

12. Tryptophan synthase (indoleglycerol phosphate), EC 4.2.1.20
   C'-(3-Indolyl)-glycerol 3-phosphate + L-Serine → Glyceraldehyde 3-phosphate + H2O + L-Tryptophan  (cytosol)
   Genes: NZ_CABKNR010000009_1_23 or NZ_CABKNR010000009_1_24 or (NZ_CABKNR010000009_1_23 and NZ_CABKNR010000009_1_24)

13. Tryptophan synthase (indoleglycerol phosphate), EC 4.2.1.20
   C'-(3-Indolyl)-glycerol 3-phosphate → Glyceraldehyde 3-phosphate + Indole  (cytosol)
   Genes: NZ_CABKNR010000009_1_23

14. Tryptophan synthase (indole), EC 4.2.1.20
   Indole + L-Serine → H2O + L-Tryptophan  (cytosol)
   Genes: NZ_CABKNR010000009_1_24

15. Phenylalanine transaminase, EC 2.6.1.9
   2-Oxoglutarate + L-Phenylalanine ⇌ L-Glutamate + Phenylpyruvate  (cytosol)
   Genes: NZ_CABKNR010000011_1_80 or NZ_CABKNR010000011_1_844 or NZ_CABKNR010000012_1_114 or NZ_CABKNR010000013_1_135 or NZ_CABKNR010000014_1_20 or NZ_CABKNR010000016_1_381

16. Tyrosine transaminase, EC 2.6.1.1, 2.6.1.5, 2.6.1.57
   2-Oxoglutarate + L-Tyrosine ⇌ 3-(4-Hydroxyphenyl)pyruvate + L-Glutamate  (cytosol)
   Genes: NZ_CABKNR010000011_1_80 or NZ_CABKNR010000011_1_844 or NZ_CABKNR010000012_1_114 or NZ_CABKNR010000013_1_135 or NZ_CABKNR010000014_1_20

17. Indolepyruvate ferredoxin oxidoreductase (phenylpyvurate)
   CoA + Phenylpyruvate + Ferredoxin (oxidized form 4:2) ⇌ CO2 + H+ + Phenylacetyl-CoA + Ferredoxin (reduced form 4:2)  (cytosol)

18. Chorismate mutase, EC 5.4.99.5
   Chorismate → Prephenate  (cytosol)
   Genes: NZ_CABKNR010000013_1_175

19. Prephenate dehydrogenase, EC 1.3.1.12
   NAD+ + Prephenate → 3-(4-Hydroxyphenyl)pyruvate + CO2 + NADH  (cytosol)
   Genes: NZ_CABKNR010000011_1_285

20. Prephenate dehydratase, EC 4.2.1.91
   H+ + Prephenate → CO2 + H2O + Phenylpyruvate  (cytosol)
   Genes: NZ_CABKNR010000013_1_175

21. Quinate dehydrogenase, EC 1.1.1.282
   NAD+ + Quinate ⇌ 3-Dehydroquinate + 2 H+ + NADH  (cytosol)
   Genes: NZ_CABKNR010000011_1_242

Genes: NZ_CABKNR010000009_1_27, NZ_CABKNR010000009_1_28, NZ_CABKNR010000009_1_29, NZ_CABKNR010000011_1_966, NZ_CABKNR010000013_1_175, NZ_CABKNR010000011_1_348, NZ_CABKNR010000014_1_148, NZ_CABKNR010000011_1_144, NZ_CABKNR010000011_1_241, NZ_CABKNR010000011_1_240, NZ_CABKNR010000009_1_26, NZ_CABKNR010000011_1_80, NZ_CABKNR010000011_1_844, NZ_CABKNR010000012_1_114, NZ_CABKNR010000013_1_135, NZ_CABKNR010000014_1_20, NZ_CABKNR010000016_1_381, NZ_CABKNR010000011_1_285, NZ_CABKNR010000009_1_25, NZ_CABKNR010000015_1_169, NZ_CABKNR010000011_1_242, NZ_CABKNR010000014_1_119, NZ_CABKNR010000009_1_23, NZ_CABKNR010000009_1_24

Subsystem: Tyrosine, Tryptophan, and Phenylalanine Metabolism